One subsystem of Lactobacillus crispatus strain UMNLC14 (Tjmoutinho/Lactobacillus), a genome-scale metabolic model of Lactobacillus crispatus: 12 reactions and 10 genes.
The model file names no subsystems; reactions are grouped by the subsystem or pathway that their identifiers have in BiGG, VMH, KEGG or MetaCyc, so a group may be only a fragment of its pathway.

1. Creatinine iminohydrolase, EC 3.5.4.1, 3.5.4.21
   H2O + H+ + Creatinine ⇌ NH3 + N-Methylhydantoin  (cytosol)
   Genes: 47770__SBML_DOTOSBML_DOT__peg_._1225

2. 1-Pyrroline-4-hydroxy-2-carboxylate aminohydrolase (decyclizing), EC 3.5.4.22
   NH3 + 2,5-Dioxopentanoate → H2O + H+ + 1-Pyrroline-4-hydroxy-2-carboxylate  (cytosol)
   Genes: 47770__SBML_DOTOSBML_DOT__peg_._1223

3. L-glutamate 5-semialdehyde dehydratase (spontaneous)
   L-Glutamate5-semialdehyde → H2O + H+ + 1-Pyrroline-5-carboxylate  (cytosol)

4. gamma-glutamyl-gamma aminobutyric acid dehydrogenase, EC 1.2.1.-
   H2O + NADP + gamma-glutamyl-gamma-butyraldehyde → NADPH + 2 H+ + gamma-Glutamyl-GABA  (cytosol)
   Genes: 47770__SBML_DOTOSBML_DOT__peg_._1202

5. L-Arginine iminohydrolase, EC 3.5.3.6
   H2O + L-Arginine → NH3 + Citrulline  (cytosol)
   Genes: 47770__SBML_DOTOSBML_DOT__peg_._1367 or 47770__SBML_DOTOSBML_DOT__peg_._1367

6. N2-Acetyl-L-ornithine amidohydrolase, EC 3.5.1.14, 3.5.1.16
   H2O + N-Acetylornithine ⇌ Acetate + Ornithine  (cytosol)
   Genes: 47770__SBML_DOTOSBML_DOT__peg_._2000

7. L-ornithine carboxy-lyase (putrescine-forming), EC 4.1.1.17
   Ornithine + H+ → CO2 + Putrescine  (cytosol)
   Genes: 47770__SBML_DOTOSBML_DOT__peg_._1078 or 47770__SBML_DOTOSBML_DOT__peg_._1208

8. L-Arginine:4-aminobutanoate amidinotransferase, EC 2.1.4.1
   L-Arginine + GABA ⇌ Ornithine + 4-Guanidinobutanoate  (cytosol)
   Genes: 47770__SBML_DOTOSBML_DOT__peg_._1436

9. Carbamoyl-phosphate:L-ornithine carbamoyltransferase, EC 2.1.3.3
   Ornithine + Carbamoylphosphate → Phosphate + H+ + Citrulline  (cytosol)
   Genes: 47770__SBML_DOTOSBML_DOT__peg_._1364 or 47770__SBML_DOTOSBML_DOT__peg_._1366

10. 4-aminobutanal:NAD+ 1-oxidoreductase, EC 1.2.1.-, 1.2.1.19, 1.2.1.3
   H2O + NAD + 4-Aminobutanal → NADH + 2 H+ + GABA  (cytosol)
   Genes: 47770__SBML_DOTOSBML_DOT__peg_._1202

11. rxn05126, EC 1.2.1.-
   H2O + NAD + gamma-glutamyl-gamma-butyraldehyde → NADH + 2 H+ + gamma-Glutamyl-GABA  (cytosol)
   Genes: 47770__SBML_DOTOSBML_DOT__peg_._1202

12. N2-succinyl-L-arginine iminohydrolase (decarboxylating), EC 2.6.1.69, 3.5.3.23
   2 H2O + 2 H+ + N2-Succinyl-L-arginine → CO2 + 2 NH3 + N2-Succinyl-L-ornithine  (cytosol)
   Genes: 47770__SBML_DOTOSBML_DOT__peg_._1367

Genes: 47770__SBML_DOTOSBML_DOT__peg_._1225, 47770__SBML_DOTOSBML_DOT__peg_._1078, 47770__SBML_DOTOSBML_DOT__peg_._1208, 47770__SBML_DOTOSBML_DOT__peg_._1223, 47770__SBML_DOTOSBML_DOT__peg_._1202, 47770__SBML_DOTOSBML_DOT__peg_._1367, 47770__SBML_DOTOSBML_DOT__peg_._2000, 47770__SBML_DOTOSBML_DOT__peg_._1436, 47770__SBML_DOTOSBML_DOT__peg_._1364, 47770__SBML_DOTOSBML_DOT__peg_._1366

Subsystem: Arginine and proline metabolism